# Cardiolipin Biosynthesis CL(11:0/15:0/a-21:0/a-25:0) (SMP0184512)

Organism: Homo sapiens
Category: Metabolite Pathway / Metabolic

## Description
Cardiolipin (CL) is an important component of the inner mitochondrial membrane where it constitutes about 20% of the total lipid composition. It is essential for the optimal function of numerous enzymes that are involved in mitochondrial energy metabolism (Wikipedia). Cardiolipin biosynthesis occurs mainly in the mitochondria, but there also exists an alternative synthesis route for CDP-diacylglycerol that takes place in the endoplasmic reticulum. This second route may supplement this pathway. All membrane-localized enzymes are coloured dark green in the image. First, dihydroxyacetone phosphate (or glycerone phosphate) from glycolysis is used by the cytosolic enzyme glycerol-3-phosphate dehydrogenase [NAD(+)] to synthesize sn-glycerol 3-phosphate. Second, the mitochondrial outer membrane enzyme glycerol-3-phosphate acyltransferase esterifies an acyl-group to the sn-1 position of sn-glycerol 3-phosphate to form 1-acyl-sn-glycerol 3-phosphate (lysophosphatidic acid or LPA). Third, the enzyme 1-acyl-sn-glycerol-3-phosphate acyltransferase converts LPA into phosphatidic acid (PA or 1,2-diacyl-sn-glycerol 3-phosphate) by esterifying an acyl-group to the sn-2 position of the glycerol backbone. PA is then transferred to the inner mitochondrial membrane to continue cardiolipin synthesis. Fourth, magnesium-dependent phosphatidate cytidylyltransferase catalyzes the conversion of PA into CDP-diacylglycerol. Fifth, CDP-diacylglycerol--glycerol-3-phosphate 3-phosphatidyltransferase synthesizes phosphatidylglycerophosphate (PGP). Sixth, phosphatidylglycerophosphatase and protein-tyrosine phosphatase dephosphorylates PGP to form phosphatidylglycerol (PG). Last, cardiolipin synthase catalyzes the synthesis of cardiolipin by transferring a phosphatidyl group from a second CDP-diacylglycerol to PG. It requires a divalent metal cation cofactor.

## Proteins
Glycerol-3-phosphate dehydrogenase [NAD(+)], cytoplasmic (GPD1, P21695); 1-Acyl-sn-glycerol-3-phosphate acyltransferase epsilon (AGPAT5, Q9NUQ2); Phosphatidate cytidylyltransferase 2 (CDS2, O95674); CDP-diacylglycerol--glycerol-3-phosphate 3-phosphatidyltransferase, mitochondrial (PGS1, Q32NB8); Phosphatidylglycerophosphatase and protein-tyrosine phosphatase 1 (PTPMT1, Q8WUK0); Cardiolipin synthase (CRLS1, Q9UJA2); Glycerol-3-phosphate acyltransferase

## Genes in the diagram
GPAM

## Metabolites
CDP-DG(a-21:0/a-25:0); Coenzyme A; Cytidine monophosphate; Cytidine triphosphate; Dihydroxyacetone phosphate; Glycerol 3-phosphate; Hydrogen Ion; NAD; NADH; Pentadecanoyl-CoA; PG(16:0/16:0); Phosphate; Pyrophosphate; Undecanoyl-CoA; Water

## Reactions among these elements
1. Dihydroxyacetone phosphate + NADH => Glycerol 3-phosphate + NAD; enzyme: Glycerol-3-phosphate dehydrogenase [NAD(+)], cytoplasmic (GPD1)

## References
PMID 16678169, PMID 21173190, PMID 22409430, PMID 18238778, PMID 16460752, PMID 24549054, PMID 7772607, PMID 14702039, PMID 17974005